One subsystem of AGORA2 Sarcina nov ERR171270, a genome-scale metabolic model of Sarcina nov ERR171270, version 2.01: 7 reactions and 15 genes.

1. galactose-6-phosphate isomerase, EC 5.3.1.26
   6-Phospho-D-galactose ⇌ D-Tagatose 6-phosphate  (cytosol)
   Genes: ERR171270.contigs.RAST.CDS.2922 or ERR171270.contigs.RAST.CDS.2921

2. UTP-Glucose-1-Phosphate Uridylyltransferase, EC 2.7.7.9
   D-Glucose 1-phosphate + H+ + UTP ⇌ Diphosphate + UDPglucose  (cytosol)
   Genes: ERR171270.contigs.RAST.CDS.160

3. UDPglucose 4-Epimerase, EC 5.1.3.2
   UDPglucose ⇌ UDP-D-galactose(2-)  (cytosol)
   Genes: ERR171270.contigs.RAST.CDS.2808 or ERR171270.contigs.RAST.CDS.488

4. Galactose-1-Phosphate Uridylyltransferase, EC 2.7.7.10, 2.7.7.64
   D-galactopyranose 1-phosphate + H+ + UTP ⇌ Diphosphate + UDP-D-galactose(2-)  (cytosol)
   Genes: ERR171270.contigs.RAST.CDS.2809

5. b-galactosidase, EC 3.2.1.23
   H2O + Lactose → D-Galactose + D-glucose  (cytosol)
   Genes: ERR171270.contigs.RAST.CDS.2563 or ERR171270.contigs.RAST.CDS.1219 or ERR171270.contigs.RAST.CDS.1676 or ERR171270.contigs.RAST.CDS.2950 or ERR171270.contigs.RAST.CDS.712 or ERR171270.contigs.RAST.CDS.982

6. Galactokinase, EC 2.7.1.6
   ATP + D-Galactose → ADP + D-galactopyranose 1-phosphate + H+  (cytosol)
   Genes: ERR171270.contigs.RAST.CDS.2807

7. Tagatose-bisphosphate aldolase, EC 4.1.2.40
   D-Tagatose 1,6-biphosphate ⇌ Dihydroxyacetone phosphate + Glyceraldehyde 3-phosphate  (cytosol)
   Genes: ERR171270.contigs.RAST.CDS.2920 or ERR171270.contigs.RAST.CDS.3236

Subsystem: Galactose metabolism